AGORA2 Bacteroides thetaiotaomicron dnLKV9, a genome-scale metabolic model of Bacteroides thetaiotaomicron dnLKV9: subsystems with one or two reactions

Tropane, piperidine and pyridine alkaloid biosynthesis
- Acetyl-CoA + Pseudotropine ⇌ Acetylpseudotropine + CoA in the cytosol. acetyl-CoA:pseudotropine O-acetyltransferase, encoded by C799_RS00235 or FE838_RS02245.
- Acyl coenzyme A + Pseudotropine ⇌ CoA + H+ + O-Acylpseudotropine in the cytosol. acyl-CoA:pseudotropine O-acyltransferase, encoded by FE838_RS02245 or C799_RS00235.

Butanoate metabolism
- (R)-Acetoin + CoA + NAD+ ⇌ Acetaldehyde + Acetyl-CoA + H+ + NADH in the cytosol. acetoin dehydrogenase complex (EC 2.3.1.190), encoded by C799_RS15045 and C799_RS15050 and C799_RS15035 and C799_RS15050.
- ATP + Butyrate ⇌ ADP + Butanoyl phosphate in the cytosol. Butyrate kinase, reversible (EC 2.7.2.7), encoded by C799_RS00230 or WP_008763573.1.

Phosphonate and phosphinate metabolism
- (2-Aminoethyl)phosphonate + Pyruvate → L-alanine + Phosphonoacetaldehyde in the cytosol. 2 aminoethylphosphonate pyruvate transaminase (EC 2.6.1.37), encoded by C799_RS02715.

Ether lipid metabolism
- Acyl coenzyme A + 1-Alkenylglycerophosphocholine ⇌ Choline plasmalogen + CoA + H+ in the cytosol. Acyl-CoA:1-O-alk-1-enyl-glycero-3-phosphocholine 2-O-acyltransferase, encoded by WP_016267207.1.

Stilbene, coumarine and lignin synthesis
- cis-beta-D-Glucosyl-2-hydroxycinnamate + H2O → cis-2-coumarate + D-glucose + H+ in the cytosol. Beta-D-Glucosyl-2-Coumarinate Glucohydrolase (EC 3.2.1.21), encoded by WP_016267811.1 or C799_RS07750 or C799_RS03490 or C799_RS00605 or C799_RS15780.

Atrazine degradation
- Biuret + H2O ⇌ Allophanate + Ammonium in the cytosol. biuret amidohydrolase, encoded by def or C799_RS15525.
- Biuret + H2O + H+ ⇌ CO2 + Ammonium + Urea in the cytosol. Biuret amidohydrolase, encoded by C799_RS15525 or def.

Transport, extracellular
- Benzamide [extracellular space] ⇌ Benzamide [periplasm]. Benzamide diffusion extracellular to periplasm, no gene assigned.

C5-branched dibasic acid metabolism
- (3S)-Citryl-CoA ⇌ Acetyl-CoA + H+ + Oxaloacetate in the cytosol. (3S)-citryl-CoA oxaloacetate-lyase (acetyl-CoA-forming), encoded by WP_008760708.1 or C799_RS18100.

Caffeine metabolism
- trans-caffeate + H+ ⇌ 3,4-Dihydroxystyrene + CO2 in the cytosol. Caffeate carboxy-lyase, encoded by WP_016267449.1.

Toluene degradation
- 4-Methylmuconolactone ⇌ 3-Methylmuconolactone in the cytosol. 4-Carboxymethyl-4-methylbut-2-en-1,4-olide methylmutase, encoded by purE.

Nicotine degradation
- 2,3-Dimethylmalate ⇌ Propionate + Pyruvate in the cytosol. 2,3-Dimethylmalate pyruvate-lyase, encoded by menB.
- Methylitaconate ⇌ 2,3-Dimethylmaleate in the cytosol. Methylitaconate delta2-delta3-isomerase, encoded by WP_032813276.1.

Vitamin C metabolism
- (4R,5S)-4,5,6-trihydroxy-2,3-dioxohexanoate + H2O → CO2 + L-lyxonate in the cytosol. 2, 3-Dioxo-L-Gulonate Decarboxylase (L-Lyxonate-Forming) (EC 4.1.1.-), encoded by WP_016267449.1.
- (4R,5S)-4,5,6-trihydroxy-2,3-dioxohexanoate + H2O → CO2 + L-xylonate in the cytosol. 2, 3-Dioxo-L-Gulonate Decarboxylase (L-Xylonate-Forming) (EC 4.1.1.-), encoded by WP_016267449.1.

Indole alkaloid biosynthesis
- 16-Epivellosimine + Acetyl-CoA ⇌ CoA + Vinorine in the cytosol. acyl-CoA:16-epivellosimine O-acetyltransferase (cyclizing), encoded by WP_016269445.1.

Geraniol degradation
- Geranyl diphosphate + H2O ⇌ (3R)-Linalool + Diphosphate in the cytosol. geranyl-diphosphate diphosphate-lyase [(3R)-linalool-forming], encoded by FE838_RS00230 or C799_RS10240.
- H2O + NAD+ + trans-Citral ⇌ Geranic acid + 2 H+ + NADH in the cytosol. geranial:NAD+ oxidoreductase, encoded by C799_RS01485 or FE838_RS07665.

tRNA Charging
- L-Glutamyl-tRNA(Glu) + H+ + NADPH → L-Glutamate 1-semialdehyde + NADP+ + tRNA (Glu) in the cytosol. glutamyl-tRNA reductase (EC 1.2.1.70), no gene assigned.
- ATP + L-glutamate + tRNA (Glu) → AMP + L-Glutamyl-tRNA(Glu) + Diphosphate in the cytosol. Glutamyl-tRNA synthetase (EC 6.1.1.17), encoded by C799_RS08440.

Tetrahydrobiopterin metabolism
- GTP + H2O → 7,8-dihydroneopterin 3-triphosphate(4-) + Formate + H+ in the cytosol. GTP Cyclohydrolase I (EC 3.5.4.16), encoded by 1235785.3.4032_1.peg.

Nitrogen metabolism
- H2O + NAD+ + Ammonium ⇌ 2 H+ + Hydroxylamine + NADH in the cytosol. NADH:hydroxylamine oxidoreductase, encoded by WP_016267415.1 or C799_RS18725.

Xylene degradation
- 2-Hydroxy-3-carboxy-6-oxo-7-methylocta-2,4-dienoate + H+ ⇌ 2-Hydroxy-6-oxo-7-methylocta-2,4-dienoate + CO2 in the cytosol. 2-Hydroxy-3-carboxy-6-oxo-7-methylocta-2,4-dienoate carboxy-lyase, encoded by WP_016267449.1.

Glycosphingolipid metabolism
- gibberellin A1(1-) + H2O → GA2 + D-Galactose in the cytosol. Beta-Galactosidase (EC 3.2.1.23), encoded by C799_RS10565 or WP_032813948.1 or C799_RS16970 or C799_RS10050 or C799_RS03615 or C799_RS21770 or WP_016268487.1 or WP_050581194.1 or C799_RS05785 or WP_016267917.1 or C799_RS13480 or C799_RS14825 or WP_016269271.1 or C799_RS16975 or FE838_RS07075 or C799_RS10830 or C799_RS02050 or WP_016267639.1 or C799_RS10655 or WP_016269502.1 or C799_RS07230 or C799_RS0123340 or C799_RS11125 or C799_RS22440 or C799_RS18325 or C799_RS08910 or WP_016269761.1 or C799_RS10395 or C799_RS07410 or C799_RS05780 or C799_RS07890 or WP_016267043.1 or WP_050581216.1 or C799_RS12320 or C799_RS22480 or C799_RS15795 or C799_RS05550 or C799_RS17080 or WP_032814326.1 or C799_RS08790 or C799_RS10630 or WP_032813832.1 or C799_RS13335 or C799_RS16955 or C799_RS01255.

Arachidonic acid metabolism
- 5(S)-HPETE(1-) + 2 Reduced glutathione → 5(S)-HETE + Oxidized glutathione + H2O in the cytosol. Glutathione Peroxidase (EC 1.11.1.9), encoded by WP_016269479.1.

Taurine and hypotaurine metabolism
- L-cysteate(1-) + H+ → CO2 + Taurine in the cytosol. 3-Sulfoalanine Carboxy-Lyase (EC 4.1.1.15, 4.1.1.29), encoded by speA.
- L-arginine + Taurine ⇌ Ornithine + Taurocyamine in the cytosol. L-arginine:taurine amidinotransferase, encoded by C799_RS21925.

Histone phosphorylation
- Protein serine ⇌ [Protein]-D-serine in the cytosol. [Protein]-L-serine epimerase, encoded by WP_016269808.1 or C799_RS01065.
- ATP + Protein histidine → ADP + H+ + Protein N-pros-phosphohistidine in the cytosol. ATP:protein-L-histidine N(pi)-phosphotransferase, encoded by WP_016269790.1 or C799_RS01215.

Limonene and pinene degradation
- cis-2-Methyl-5-isopropylhexa-2,5-dienal + H2O + NAD+ ⇌ cis-2-Methyl-5-isopropylhexa-2,5-dienoic acid + 2 H+ + NADH in the cytosol. cis-2-Methyl-5-isopropylhexa-2,5-dienal dehydrogenase, encoded by C799_RS01485 or FE838_RS07665.
- H2O + NAD+ + trans-2-Methyl-5-isopropylhexa-2,5-dienal ⇌ 2 H+ + NADH + trans-2-Methyl-5-isopropylhexa-2,5-dienoic acid in the cytosol. trans-2-Methyl-5-isopropylhexa-2,5-dienal dehydrogenase, encoded by FE838_RS07665 or C799_RS01485.

Chloroalkane and chloroalkene degradation
- Acetaldehyde + CO2 → H+ + 3-oxopropanoate in the cytosol. 3-oxopropanoate synthase (EC 4.1.1.-), encoded by WP_016267449.1.

Aminophosphonate metabolism
- H2O + Phosphonoacetaldehyde → Acetaldehyde + phosphate in the cytosol. phosphonoacetaldehyde hydrolase (EC 3.11.1.1), encoded by C799_RS02720 or WP_016269590.1.

Porphyrin and chlorophyll metabolism
- H2O + Pheophorbide a ⇌ CO2 + methanol + Pyropheophorbide a in the cytosol. pheophorbide-a hydrolase (decarboxylating), encoded by C799_RS10625 or WP_032813625.1 or C799_RS10560 or C799_RS10640 or C799_RS03310 or C799_RS07280 or C799_RS10790 or C799_RS09695 or C799_RS03315 or WP_032813950.1.

Lipoate metabolism
- ATP + Lipoate ⇌ lipoyl-AMP(1-) + Diphosphate in the cytosol. RE1944 (EC 2.3.1.65), encoded by C799_RS15040.

Carbon fixation in photosynthetic organisms
- H2O + Sedoheptulose 1,7-bisphosphate → phosphate + Sedoheptulose 7-phosphate in the cytosol. Sedoheptulose 1,7-bisphosphate 1-phosphohydrolase, encoded by FE838_RS20935 or WP_032814640.1 or WP_008759934.1 or C799_RS14590.

D-Arginine and D-ornithine metabolism
- 2,4-Diaminopentanoate + H2O + NAD+ ⇌ 2-Amino-4-oxopentanoate + H+ + NADH + Ammonium in the cytosol. D-threo-2,4-diaminopentanoate:NAD+ oxidoreductase (deaminating), encoded by FE838_RS23450.
- 2,4-Diaminopentanoate + H2O + NADP+ ⇌ 2-Amino-4-oxopentanoate + H+ + NADPH + Ammonium in the cytosol. D-threo-2,4-diaminopentanoate:NADP+ oxidoreductase(phosphorylating), encoded by FE838_RS23450.

CoA catabolism
- N-[(R)-pantothenoyl]-L-cysteinate + ATP ⇌ N-((R)-4-Phosphopantothenoyl)-L-cysteine + ADP + H+ in the cytosol. ATP:Pantothenate 4-Phosphotransferase (EC 2.7.1.33), encoded by WP_016268334.1.

Bile acid synthesis
- NAD+ + 5beta-cholestane-3alpha,7alpha,26-triol ⇌ H+ + NADH + 3alpha,7alpha-dihydroxy-5beta-cholestan-26-al in the cytosol. Alcohol Dehydrogenase Bile Acid Biosynthesis, encoded by FE838_RS16100.